Murein Recycling in an organism or community that the file does not name
Subsystem of bin25.mdl (vicru93/Community-scale-metabolic-modelling-in-AD), a genome-scale metabolic model of an organism or community that the file does not name. It holds 7 reactions and 12 genes.
The model file names no subsystems; reactions are grouped by the subsystem or pathway that their identifiers have in BiGG, VMH, KEGG or MetaCyc, so a group may be only a fragment of its pathway.

reaction | equation | compartment | EC | gene rule | PMID
rxn08895_c0: murein D,D-endopeptidase (murein4px4p) (periplasm) | H2O + two disacharide linked murein units, tetrapeptide corsslinked tetrapeptide (A2pm->D-ala) (middle of chain) <-> two linked disacharide tetrapeptide murein units (uncrosslinked, middle of chain) | cytosol | - | bin25_IDBA_re-assembly_contigs.fa_assembly.RAST.CDS.1017_mRNA and bin25_IDBA_re-assembly_contigs.fa_assembly.RAST.CDS.1017 and bin25_IDBA_re-assembly_contigs.fa_assembly.RAST.CDS.113 and bin25_IDBA_re-assembly_contigs.fa_assembly.RAST.CDS.113_mRNA | -
rxn09359_c0: UDP-N-acetylmuramoyl-L-alanyl-D-gamma-glutamyl-meso-2,6-diaminopimelate-D-alanine L,D-carboxypeptidase | H2O + UDP-N-acetylmuramoyl-L-alanyl-D-gamma-glutamyl-meso-2,6-diaminopimelate-D-alanine <-> D-Alanine + UDP-N-acetylmuramoyl-L-alanyl-D-gamma-glutamyl-meso-2-6-diaminopimelate | cytosol | - | bin25_IDBA_re-assembly_contigs.fa_assembly.RAST.CDS.882_mRNA and bin25_IDBA_re-assembly_contigs.fa_assembly.RAST.CDS.882 and bin25_IDBA_re-assembly_contigs.fa_assembly.RAST.CDS.539_mRNA and bin25_IDBA_re-assembly_contigs.fa_assembly.RAST.CDS.539 | -
rxn08073_c0: N-Acetyl-D-glucosamine(anhydrous)N-Acetylmuramyl-tripeptide amidase | H2O + N-Acetyl-D-glucosamine(anhydrous)N-Acetylmuramyl-tripeptide <-> L-alanine-D-glutamate-meso-2,6-diaminoheptanedioate + N-Acetyl-D-glucosamine(anhydrous)N-Acetylmuramic acid | cytosol | - | bin25_IDBA_re-assembly_contigs.fa_assembly.RAST.CDS.1105_mRNA and bin25_IDBA_re-assembly_contigs.fa_assembly.RAST.CDS.1018 and bin25_IDBA_re-assembly_contigs.fa_assembly.RAST.CDS.1018_mRNA and bin25_IDBA_re-assembly_contigs.fa_assembly.RAST.CDS.1105 | -
rxn08123_c0: anhydrous-N-Acetylmuramyl-tripeptide amidase | H2O + 1,6-anhydrous-N-Acetylmuramyl-tripeptide <-> L-alanine-D-glutamate-meso-2,6-diaminoheptanedioate + 1,6-anhydrous-N-Acetylmuramate | cytosol | - | bin25_IDBA_re-assembly_contigs.fa_assembly.RAST.CDS.1105_mRNA and bin25_IDBA_re-assembly_contigs.fa_assembly.RAST.CDS.1018 and bin25_IDBA_re-assembly_contigs.fa_assembly.RAST.CDS.1018_mRNA and bin25_IDBA_re-assembly_contigs.fa_assembly.RAST.CDS.1105 | -
rxn08124_c0: anhydrous-N-Acetylmuramyl-tetrapeptide amidase | H2O + 1,6-anhydrous-N-Acetylmuramyl-tetrapeptide <-> L-alanine-D-glutamate-meso-2,6-diaminoheptanedioate-D-alanine + 1,6-anhydrous-N-Acetylmuramate | cytosol | - | bin25_IDBA_re-assembly_contigs.fa_assembly.RAST.CDS.1105_mRNA and bin25_IDBA_re-assembly_contigs.fa_assembly.RAST.CDS.1018 and bin25_IDBA_re-assembly_contigs.fa_assembly.RAST.CDS.1018_mRNA and bin25_IDBA_re-assembly_contigs.fa_assembly.RAST.CDS.1105 | -
rxn08076_c0: N-Acetyl-D-glucosamine(anhydrous)N-Acetylmuramyl-tetrapeptide amidase | H2O + N-Acetyl-D-glucosamine(anhydrous)N-Acetylmuramyl-tetrapeptide <-> L-alanine-D-glutamate-meso-2,6-diaminoheptanedioate-D-alanine + N-Acetyl-D-glucosamine(anhydrous)N-Acetylmuramic acid | cytosol | - | bin25_IDBA_re-assembly_contigs.fa_assembly.RAST.CDS.1105_mRNA and bin25_IDBA_re-assembly_contigs.fa_assembly.RAST.CDS.1018 and bin25_IDBA_re-assembly_contigs.fa_assembly.RAST.CDS.1018_mRNA and bin25_IDBA_re-assembly_contigs.fa_assembly.RAST.CDS.1105 | -
rxn08898_c0: murein D,D-endopeptidase (murein4px4px4p) (periplasm) | H2O + three disacharide linked murein units (tetrapeptide crosslinked tetrapeptide (A2pm->D-ala) & tetrapeptide corsslinked tetrapeptide (A2pm->D-ala)) (middle of chain) <-> three disacharide linked murein units (tetrapeptide crosslinked tetrapeptide (A2pm->D-ala), one uncrosslinked tetrapaptide) (middle of chain) | cytosol | - | bin25_IDBA_re-assembly_contigs.fa_assembly.RAST.CDS.1017_mRNA and bin25_IDBA_re-assembly_contigs.fa_assembly.RAST.CDS.1017 and bin25_IDBA_re-assembly_contigs.fa_assembly.RAST.CDS.113 and bin25_IDBA_re-assembly_contigs.fa_assembly.RAST.CDS.113_mRNA | -

Genes: bin25_IDBA_re-assembly_contigs.fa_assembly.RAST.CDS.1017_mRNA, bin25_IDBA_re-assembly_contigs.fa_assembly.RAST.CDS.1017, bin25_IDBA_re-assembly_contigs.fa_assembly.RAST.CDS.113, bin25_IDBA_re-assembly_contigs.fa_assembly.RAST.CDS.113_mRNA, bin25_IDBA_re-assembly_contigs.fa_assembly.RAST.CDS.882_mRNA, bin25_IDBA_re-assembly_contigs.fa_assembly.RAST.CDS.882, bin25_IDBA_re-assembly_contigs.fa_assembly.RAST.CDS.539_mRNA, bin25_IDBA_re-assembly_contigs.fa_assembly.RAST.CDS.539, bin25_IDBA_re-assembly_contigs.fa_assembly.RAST.CDS.1105_mRNA, bin25_IDBA_re-assembly_contigs.fa_assembly.RAST.CDS.1018, bin25_IDBA_re-assembly_contigs.fa_assembly.RAST.CDS.1018_mRNA, bin25_IDBA_re-assembly_contigs.fa_assembly.RAST.CDS.1105